One subsystem of Paenibacillus_graminis_C4D1M (opencobra/cobratoolbox), a genome-scale metabolic model of Paenibacillus graminis: 14 reactions and 17 genes.

- D-ribulose 5-phosphate(2-) -> proton + 3,4-dihydroxy-2-butanone 4-phosphate + Formate in the cytosol. 3,4-Dihydroxy-2-butanone-4-phosphate synthase (EC 4.1.99.12), encoded by (g.1267.peg.2324 or g.1267.peg.2740) and (g.1267.peg.2324 or g.1267.peg.6585).
- 3,4-dihydroxy-2-butanone 4-phosphate + 4-(1-D-Ribitylamino)-5-aminouracil -> 2 Water + hydrogenphosphate + 6,7-Dimethyl-8-(1-D-ribityl)lumazine in the cytosol. riboflavin synthase (EC 2.5.1.78, 2.5.1.9), encoded by g.1267.peg.398 or g.1267.peg.2483.
- 2 6,7-Dimethyl-8-(1-D-ribityl)lumazine -> Riboflavin + 4-(1-D-Ribitylamino)-5-aminouracil in the cytosol. riboflavin synthase (EC 2.5.1.9), encoded by g.1267.peg.2598.
- proton + Nicotinamide adenine dinucleotide - reduced + Riboflavin -> Nicotinamide adenine dinucleotide + Reduced riboflavin in the cytosol. flavin reductase (NAD) (EC 1.5.1.36, 1.5.1.41), encoded by g.1267.peg.4227.
- ATP + Riboflavin -> proton + ADP + FMN in the cytosol. riboflavin kinase (EC 2.7.1.26), encoded by g.1267.peg.2116 and g.1267.peg.2116.
- proton + ATP + FMN -> Diphosphate + Flavin adenine dinucleotide oxidized in the cytosol. FMN adenylyltransferase (EC 2.7.7.2), encoded by g.1267.peg.2116 and g.1267.peg.2116.
- proton + Nicotinamide adenine dinucleotide - reduced + FMN -> Nicotinamide adenine dinucleotide + Reduced FMN in the cytosol. FMN reductase (EC 1.5.1.-, 1.5.1.36, 1.5.1.39), encoded by g.1267.peg.558.
- 4 proton + O2 + 4 Fe2+ -> 2 Water + 4 Fe3+ in the cytosol. ferroxidase (EC 1.16.3.1), encoded by g.1267.peg.471 or g.1267.peg.1532.
- 3 Water + GTP -> 2 proton + Diphosphate + Formate + 2,5-Diamino-6-hydroxy-4-(5-phosphoribosylamino)-pyrimidine in the cytosol. GTP cyclohydrolase II, encoded by g.1267.peg.6585 or g.1267.peg.2324.
- Water + proton + 2,5-Diamino-6-hydroxy-4-(5-phosphoribosylamino)-pyrimidine -> Ammonium + 5-Amino-6-(5-phosphoribosylamino)uracil in the cytosol. diaminohydroxyphosphoribosylaminopyrimidine deaminase, encoded by (g.1267.peg.2401 and g.1267.peg.2401) or (g.1267.peg.3164 or g.1267.peg.4588).
- proton + Nicotinamide adenine dinucleotide phosphate - reduced + 5-Amino-6-(5-phosphoribosylamino)uracil -> Nicotinamide adenine dinucleotide phosphate + 5-Amino-6-(5-phosphoribitylamino)uracil in the cytosol. 5-amino-6-(5-phosphoribosylamino)uracil reductase (EC 1.1.1.193), encoded by g.1267.peg.2401 or g.1267.peg.2401.
- Water + 5-Amino-6-(5-phosphoribitylamino)uracil -> hydrogenphosphate + 4-(1-D-Ribitylamino)-5-aminouracil in the cytosol. pyrimidine phosphatase (EC 3.1.3.-, 3.1.3.104), encoded by unknown gene.
- ATP + GTP -> proton + AMP + Guanosine 3-diphosphate 5-triphosphate in the cytosol. GTP diphosphokinase (EC 2.7.6.5), encoded by g.1267.peg.5312 or g.1267.peg.2656.
- Water + NMN -> hydrogenphosphate + N-Ribosylnicotinamide in the cytosol. 5-nucleotidase (dTMP) (EC 3.1.3.35, 3.1.3.5, 3.1.3.89), encoded by g.1267.peg.81.

Genes: g.1267.peg.2401, g.1267.peg.2324, g.1267.peg.2740, g.1267.peg.6585, g.1267.peg.3164, g.1267.peg.4588, g.1267.peg.471, g.1267.peg.1532, g.1267.peg.4227, g.1267.peg.2116, g.1267.peg.558, g.1267.peg.5312, g.1267.peg.2656, g.1267.peg.81, g.1267.peg.398, g.1267.peg.2483, g.1267.peg.2598

Subsystem: Vitamin B2 metabolism